Leptolyngbya_sp.O-77 (paromita98/RECONSTRUCTION-OF-GENOME-SCALE-METABOLIC-MODEL): flavin biosynthesis II (archaea)
Organism: an organism or community that the file does not name
4 reactions and 3 genes.

1. ATP:FMN adenylyltransferase (rxn00122_c0), EC 2.7.7.2
   ATP + FMN <=> PPi + FAD  (cytosol)
   Genes: NZ_AP017367_1_786464_785616

2. 2,5-Diamino-6-hydroxy-4-(5-phosphoribosylamino)-pyrimidine 2-aminohydrolase (rxn02475_c0), EC 3.5.4.26
   H2O + H+ + 2,5-Diamino-6-(5'-phosphoribosylamino)-4-pyrimidineone => NH3 + 5-Amino-6--5-phosphoribosylaminouracil  (cytosol)
   Genes: NZ_AP017367_1_4401420_4402478

3. D-ribulose 5-phosphate formate-lyase (L-3,4-dihydroxybutan-2-one 4-phosphate-forming) (rxn05040_c0), EC 4.1.99.12
   D-Ribulose5-phosphate => H+ + Formate + 3-4-dihydroxy-2-butanone4-phosphate  (cytosol)
   Genes: NZ_AP017367_1_3371442_3369886

4. 2,5-diamino-6-ribitylamino-4(3H)-pyrimidinone 5'-phosphate deaminase (rxn10506_c0), EC 3.5.4.26
   H2O + H+ + 2,5-diamino-6-ribitylamino-4(3H)-pyrimidinone 5'-phosphate => NH3 + 5-Amino-6--5-phosphoribitylaminouracil  (cytosol)
   Genes: NZ_AP017367_1_4401420_4402478